Nitrogen metabolism in an organism or community that the file does not name
Subsystem of model_aferrooxidans_tese (ruirnunes/MicrobialCommunity), a genome-scale metabolic model of an organism or community that the file does not name. It holds 8 reactions and 11 genes.

- HCO3- + H+ <-> CO2 + H2O in the cytoplasmic. HCO3- + H+ <=> CO2 + H2O (EC 4.2.1.1), encoded by Afer_0122.
- ATP + Carbamate <-> ADP + Carbamoyl phosphate in the cytoplasmic. ATP + Carbamate <=> ADP + Carbamoyl phosphate (EC 2.7.2.2, 6.3.5.5), encoded by Afer_1700 or Afer_1699.
- Carbamate -> Ammonia + CO2 in the cytoplasmic. Carbamate => Ammonia + CO2 (EC 4.2.1.104, 3.5.1.110), no gene assigned.
- L-Glutamine + 2 Reduced ferredoxin + 2-Oxoglutarate + 2 H+ -> 2 Oxidized ferredoxin + 2 L-Glutamate in the cytoplasmic. L-Glutamine + 2-Oxoglutarate + 2 Reduced ferredoxin + 2 H+ => 2 L-Glutamate + 2 Oxidized ferredoxin (EC 1.4.7.1), encoded by Afer_1988.
- Ammonia + ATP + L-Glutamate -> L-Glutamine + ADP + Orthophosphate in the cytoplasmic. ATP + L-Glutamate + Ammonia => ADP + Orthophosphate + L-Glutamine (EC 6.3.1.2), encoded by Afer_1967 or Afer_0871 or Afer_0242 or Afer_0243.
- NADPH + L-Glutamine + 2-Oxoglutarate + H+ -> NADP+ + 2 L-Glutamate in the cytoplasmic. L-Glutamine + 2-Oxoglutarate + NADPH + H+ => 2 L-Glutamate + NADP+ (EC 1.4.1.13), encoded by Afer_1987 or Afer_1450.
- NADP+ + L-Glutamate + H2O <-> NADPH + Ammonia + 2-Oxoglutarate + H+ in the cytoplasmic. L-Glutamate + NADP+ + H2O <=> 2-Oxoglutarate + Ammonia + NADPH + H+ (EC 1.4.1.4, 1.4.1.3, 1.4.1.13), encoded by Afer_1987 or Afer_1450.
- NAD+ + L-Glutamate + H2O <-> Ammonia + NADH + 2-Oxoglutarate + H+ in the cytoplasmic. L-Glutamate + NAD+ + H2O <=> 2-Oxoglutarate + Ammonia + NADH + H+ (EC 1.4.1.2, 1.4.1.3, 1.4.1.14), encoded by Afer_0272.